bin17.mdl (vicru93/Community-scale-metabolic-modelling-in-AD), a genome-scale metabolic model of an organism or community that the file does not name: subsystems with one or two reactions
The model file names no subsystems; reactions are grouped by the subsystem or pathway that their identifiers have in BiGG, VMH, KEGG or MetaCyc, so a group may be only a fragment of its pathway.

Benzoate degradation
- NADPH + H+ + Acetoacetyl-CoA => NADP + (S)-3-Hydroxybutyryl-CoA in the cytosol. (S)-3-Hydroxybutanoyl-CoA:NADP+ oxidoreductase (EC 1.1.1.157), encoded by bin17.fa_assembly.RAST.CDS.1674 and bin17.fa_assembly.RAST.CDS.1674_mRNA.
- 5 H+ + Succinyl-CoA + 3-Oxoadipate <=> Succinate + 3-Oxoadipyl-CoA in the cytosol. Succinyl-CoA:3-oxoadipate CoA-transferase (EC 2.8.3.6), encoded by bin17.fa_assembly.RAST.CDS.1723_mRNA and bin17.fa_assembly.RAST.CDS.1723.

Amino Acid Metabolism
- H2O + gly-asp-L <=> Glycine + L-Aspartate in the cytosol. aminopeptidase (EC 3.4.13.18), encoded by (bin17.fa_assembly.RAST.CDS.84 and bin17.fa_assembly.RAST.CDS.84_mRNA) or (bin17.fa_assembly.RAST.CDS.475_mRNA and bin17.fa_assembly.RAST.CDS.475).
- H2O + gly-glu-L <=> L-Glutamate + Glycine in the cytosol. methionyl aminopeptidase, encoded by (bin17.fa_assembly.RAST.CDS.84 and bin17.fa_assembly.RAST.CDS.84_mRNA) or (bin17.fa_assembly.RAST.CDS.475_mRNA and bin17.fa_assembly.RAST.CDS.475).

S-adenosyl-L-methionine cycle I
- S-Ribosylhomocysteine => Homocysteine + 4-5-dihydroxy-2-3-pentanedione in the cytosol. S-ribosylhomocysteine lyase (EC 4.4.1.21), encoded by bin17.fa_assembly.RAST.CDS.503.

(aminomethyl)phosphonate degradation
- H2O + PPi => 2 Phosphate + H+ in the cytosol. diphosphate phosphohydrolase (EC 3.6.1.1), encoded by bin17.fa_assembly.RAST.CDS.213_mRNA and bin17.fa_assembly.RAST.CDS.213.

Tyrosine metabolism
- 2,4-Dihydroxyhept-2-enedioate => Pyruvate + 4-Oxobutanoate in the cytosol. rxn01203 (EC 4.1.2.-), encoded by bin17.fa_assembly.RAST.CDS.1880_mRNA and bin17.fa_assembly.RAST.CDS.1880.
- H+ + Fumarate + Acetoacetate <=> H2O + Fumarylacetoacetate in the cytosol. 4-fumarylacetoacetate fumarylhydrolase (EC 3.7.1.2), encoded by bin17.fa_assembly.RAST.CDS.1745 and bin17.fa_assembly.RAST.CDS.1745_mRNA.

Cysteine Metabolism
- H2S2O3 + O-Acetyl-L-serine + trdrd => Acetate + H+ + Sulfite + L-Cysteine + trdox in the cytosol. O3-acetyl-L-serine:thiosulfate 2-amino-2-carboxyethyltransferase (reducing, L-cysteine-forming) (EC 2.5.1.49, 2.5.1.47), encoded by bin17.fa_assembly.RAST.CDS.2069_mRNA and bin17.fa_assembly.RAST.CDS.918_mRNA and bin17.fa_assembly.RAST.CDS.918 and bin17.fa_assembly.RAST.CDS.2069.
- H2O + Adenosine 3-5-bisphosphate => Phosphate + AMP in the cytosol. Adenosine 3',5'-bisphosphate 3'-phosphohydrolase (EC 3.1.3.7), encoded by bin17.fa_assembly.RAST.CDS.537_mRNA and bin17.fa_assembly.RAST.CDS.537.

Taurine and hypotaurine metabolism
- ATP + Acetate <=> ADP + Acetylphosphate in the cytosol. ATP:acetate phosphotransferase (EC 2.7.2.15, 2.7.2.1), encoded by bin17.fa_assembly.RAST.CDS.1247_mRNA and bin17.fa_assembly.RAST.CDS.572 and bin17.fa_assembly.RAST.CDS.572_mRNA and bin17.fa_assembly.RAST.CDS.1247.

Phenylalanine metabolism
- NAD + CoA + Acetaldehyde <=> NADH + Acetyl-CoA + H+ in the cytosol. acetaldehyde:NAD+ oxidoreductase (CoA-acetylating) (EC 1.2.1.10), encoded by bin17.fa_assembly.RAST.CDS.1238 or (bin17.fa_assembly.RAST.CDS.2238_mRNA and bin17.fa_assembly.RAST.CDS.1238 and bin17.fa_assembly.RAST.CDS.2238).
- 2-Oxoglutarate + L-Phenylalanine <=> L-Glutamate + Phenylpyruvate in the cytosol. L-Phenylalanine:2-oxoglutarate aminotransferase (EC 2.6.1.5, 2.6.1.9, 2.6.1.1, 2.6.1.58, 2.6.1.57), encoded by (bin17.fa_assembly.RAST.CDS.895_mRNA and bin17.fa_assembly.RAST.CDS.1412 and bin17.fa_assembly.RAST.CDS.951 and bin17.fa_assembly.RAST.CDS.370_mRNA and bin17.fa_assembly.RAST.CDS.1987 and bin17.fa_assembly.RAST.CDS.370 and bin17.fa_assembly.RAST.CDS.895) or (bin17.fa_assembly.RAST.CDS.1412 and bin17.fa_assembly.RAST.CDS.951).

Fatty Acid Degradation
- 2 Acetyl-CoA <=> CoA + Acetoacetyl-CoA in the cytosol. Acetyl-CoA:acetyl-CoA C-acetyltransferase (EC 2.3.1.9), encoded by bin17.fa_assembly.RAST.CDS.1724 or bin17.fa_assembly.RAST.CDS.1724.

Selenoamino acid metabolism
- H2O + ATP + Selenomethionine => Phosphate + PPi + H+ + Se-Adenosylselenomethionine in the cytosol. ATP:L-selenomethione S-adenosyltransferase (EC 2.5.1.6), encoded by bin17.fa_assembly.RAST.CDS.1430_mRNA and bin17.fa_assembly.RAST.CDS.1430.

poly(ribitol phosphate) wall teichoic acid biosynthesis I (B. subtilis)
- UDP-N-acetyl-D-mannosamine + Undecaprenyl diphospho N-acetyl-glucosamine <=> UDP + N-Acetyl-beta-D-mannosaminyl-1,4-N-acetyl-D- glucosaminyldiphosphoundecaprenol in the cytosol. UDP-N-acetyl-D-mannosamine:N-acetyl-beta-D-glucosaminyldiphosphoundecaprenol beta-1,4-N-acetylmannosaminyltransferase (EC 2.4.1.187), encoded by bin17.fa_assembly.RAST.CDS.2211 and bin17.fa_assembly.RAST.CDS.2211_mRNA.

Cyanoamino acid metabolism
- L-Glutamate + L-3-Cyanoalanine <=> H2O + gamma-Glutamyl-beta-cyanoalanine in the cytosol. (5-Glutamyl)-peptide:amino-acid 5-glutamyltransferase (EC 2.3.2.2), encoded by bin17.fa_assembly.RAST.CDS.552.

L-lysine biosynthesis I
- Pyruvate + L-Aspartate4-semialdehyde => 2 H2O + H+ + Dihydrodipicolinate in the cytosol. L-Aspartate-4-semialdehyde hydro-lyase (adding pyruvate and cyclizing) (EC 4.2.1.52), encoded by bin17.fa_assembly.RAST.CDS.835 and bin17.fa_assembly.RAST.CDS.897 and bin17.fa_assembly.RAST.CDS.897_mRNA and bin17.fa_assembly.RAST.CDS.835_mRNA.

Teichoic acid biosynthesis
- Isopentenyldiphosphate + all-trans-Hexaprenyl diphosphate => PPi + H+ + all-trans-Heptaprenyl diphosphate in the cytosol. trans-hexaprenyltranstransferase (EC 2.5.1.30, 2.5.1.-), encoded by bin17.fa_assembly.RAST.CDS.1544 and bin17.fa_assembly.RAST.CDS.1544_mRNA.

Riboflavin metabolism
- ATP + Riboflavin <=> ADP + FMN + H+ in the cytosol. ATP:riboflavin 5'-phosphotransferase (EC 2.7.1.26), encoded by bin17.fa_assembly.RAST.CDS.539.
- ATP + FMN => PPi + FAD in the cytosol. ATP:FMN adenylyltransferase (EC 2.7.7.2), encoded by bin17.fa_assembly.RAST.CDS.539.

Carbon fixation in photosynthetic organisms
- Sedoheptulose 1,7-bisphosphate <=> Glycerone-phosphate + D-Erythrose4-phosphate in the cytosol. Sedoheptulose 1,7-bisphosphate D-glyceraldehyde-3-phosphate-lyase (EC 4.1.2.-, 4.1.2.13), encoded by bin17.fa_assembly.RAST.CDS.666 and bin17.fa_assembly.RAST.CDS.666_mRNA.
- D-fructose-6-phosphate + Glyceraldehyde3-phosphate <=> D-Xylulose5-phosphate + D-Erythrose4-phosphate in the cytosol. D-Fructose 6-phosphate:D-glyceraldehyde-3-phosphate glycolaldehyde transferase (EC 2.2.1.1), encoded by (bin17.fa_assembly.RAST.CDS.1740 and bin17.fa_assembly.RAST.CDS.789 and bin17.fa_assembly.RAST.CDS.2267 and bin17.fa_assembly.RAST.CDS.2267_mRNA and bin17.fa_assembly.RAST.CDS.1740_mRNA and bin17.fa_assembly.RAST.CDS.789_mRNA) or (bin17.fa_assembly.RAST.CDS.1739 and bin17.fa_assembly.RAST.CDS.1739_mRNA and bin17.fa_assembly.RAST.CDS.2266_mRNA and bin17.fa_assembly.RAST.CDS.788 and bin17.fa_assembly.RAST.CDS.2266 and bin17.fa_assembly.RAST.CDS.788_mRNA).

Streptomycin biosynthesis
- NAD + L-Inositol <=> NADH + H+ + 2-Inosose in the cytosol. myo-Inositol:NAD+ 2-oxidoreductase (EC 1.1.1.18), encoded by bin17.fa_assembly.RAST.CDS.2086 and bin17.fa_assembly.RAST.CDS.2086_mRNA.

Peptidoglycan Metabolism
- ATP + NH3 + Undecaprenyl-diphospho-N-acetylmuramoyl-(N-acetylglucosamine)-L-alanyl-D-glutamyl-L-lysyl-D-alanyl-D-alanine => ADP + Phosphate + H+ + Undecaprenyl-diphospho-N-acetylmuramoyl-(N-acetylglucosamine)-L-alanyl-D-glutaminyl-L-lysyl-D-alanyl-D-alanine in the cytosol. Undecaprenyl-diphospho-N-acetylmuramoyl-(N-acetylglucosamine)- (EC 6.3.1.2), encoded by bin17.fa_assembly.RAST.CDS.1780_mRNA and bin17.fa_assembly.RAST.CDS.1780.

Purine and Pyrimidine Biosynthesis
- H+ + dATP + GMP <=> GDP + dADP in the cytosol. guanylate kinase (GMP:dATP), encoded by bin17.fa_assembly.RAST.CDS.1271_mRNA and bin17.fa_assembly.RAST.CDS.1271.

Pentose and glucuronate interconversions
- UTP + Glucose-1-phosphate => PPi + UDP-glucose in the cytosol. UTP:alpha-D-glucose-1-phosphate uridylyltransferase (EC 2.7.7.9), encoded by bin17.fa_assembly.RAST.CDS.1416_mRNA and bin17.fa_assembly.RAST.CDS.1416.
- NAD + D-Mannonate <=> NADH + H+ + D-Fructuronate in the cytosol. D-Mannonate:NAD+ 5-oxidoreductase (EC 1.1.1.57), encoded by bin17.fa_assembly.RAST.CDS.1482 and bin17.fa_assembly.RAST.CDS.1482_mRNA.

Lipoic acid metabolism
- ATP + Lipoate => PPi + Lipoyl-AMP in the cytosol. ATP:lipoate adenylyltransferase (EC 2.7.7.63), encoded by bin17.fa_assembly.RAST.CDS.887_mRNA and bin17.fa_assembly.RAST.CDS.887.
- ATP + (R)-Lipoic acid => PPi + Lipoyl-AMP in the cytosol. ATP:lipoate adenylyltransferase (EC 2.7.7.63), encoded by bin17.fa_assembly.RAST.CDS.887_mRNA and bin17.fa_assembly.RAST.CDS.887.

Murein Biosynthesis
- H2O + two linked disacharide pentapeptide and tetrapeptide murein units (uncrosslinked, middle of chain) <=> D-Alanine + two linked disacharide tetrapeptide murein units (uncrosslinked, middle of chain) in the cytosol. murein D,D-carboxypeptidase (murein5p4p) (periplasm) (EC 3.4.16.4), encoded by bin17.fa_assembly.RAST.CDS.1149_mRNA and bin17.fa_assembly.RAST.CDS.1662_mRNA and bin17.fa_assembly.RAST.CDS.1693 and bin17.fa_assembly.RAST.CDS.1637_mRNA and bin17.fa_assembly.RAST.CDS.1637 and bin17.fa_assembly.RAST.CDS.1693_mRNA and bin17.fa_assembly.RAST.CDS.1649 and bin17.fa_assembly.RAST.CDS.1149 and bin17.fa_assembly.RAST.CDS.1662 and bin17.fa_assembly.RAST.CDS.1649_mRNA.
- H2O + two disacharide linked murein units, pentapeptide crosslinked tetrapeptide (A2pm->D-ala) (middle of chain) <=> D-Alanine + two disacharide linked murein units, tetrapeptide corsslinked tetrapeptide (A2pm->D-ala) (middle of chain) in the cytosol. murein D,D-carboxypeptidase (murein5px4p) (periplasm) (EC 3.4.16.4), encoded by bin17.fa_assembly.RAST.CDS.1149_mRNA and bin17.fa_assembly.RAST.CDS.1662_mRNA and bin17.fa_assembly.RAST.CDS.1693 and bin17.fa_assembly.RAST.CDS.1637_mRNA and bin17.fa_assembly.RAST.CDS.1637 and bin17.fa_assembly.RAST.CDS.1693_mRNA and bin17.fa_assembly.RAST.CDS.1649 and bin17.fa_assembly.RAST.CDS.1149 and bin17.fa_assembly.RAST.CDS.1662 and bin17.fa_assembly.RAST.CDS.1649_mRNA.

Biotin metabolism
- ATP + BIOT => PPi + Biotinyl-5-AMP in the cytosol. Biotin:CoA ligase (AMP-forming) (EC 6.3.4.15, 6.3.4.9, 6.2.1.11, 6.3.4.10, 6.3.4.11), encoded by bin17.fa_assembly.RAST.CDS.1443 and bin17.fa_assembly.RAST.CDS.1240.
- Biotinyl-5-AMP + Apo-[carboxylase] <=> AMP + H+ + Holo-[carboxylase] in the cytosol. Biotinyl-5'-AMP:apo-[carboxylase] ligase (AMP-forming) (EC 6.3.4.15, 6.3.4.9, 6.3.4.10, 6.3.4.11), encoded by bin17.fa_assembly.RAST.CDS.1443 and bin17.fa_assembly.RAST.CDS.1240.

superoxide radicals degradation
- O2 + H2O2 => 2 H+ + 2 O2- in the cytosol. Superoxide:superoxide oxidoreductase (EC 1.15.1.1), encoded by bin17.fa_assembly.RAST.CDS.423 or bin17.fa_assembly.RAST.CDS.423.

Oxidoreduction of electron transfer metabolites
- NADH [cytosol] + 4.5 H+ [cytosol] + Ubiquinone-8 [cytosol] => NAD [cytosol] + 3.5 H+ [extracellular space] + Ubiquinol-8 [cytosol]. NADH dehydrogenase (ubiquinone-8 & 3.5 protons) (EC 1.6.5.3), encoded by bin17.fa_assembly.RAST.CDS.1330_mRNA and bin17.fa_assembly.RAST.CDS.1330.

rubber biosynthesis
- Isopentenyldiphosphate + Farnesyldiphosphate => PPi + H+ + trans,trans,cis-Geranylgeranyl diphosphate in the cytosol. Farnesyl diphosphate:Isopentenyl diphosphate farnesyl cistransferase (EC 2.5.1.-), encoded by bin17.fa_assembly.RAST.CDS.524 and bin17.fa_assembly.RAST.CDS.524_mRNA.

Fructose and mannose metabolism
- D-fructose-1-phosphate <=> Glycerone-phosphate + D-Glyceraldehyde in the cytosol. D-Fructose 1-phosphate D-glyceraldehyde-3-phosphate-lyase (EC 4.1.2.13), encoded by bin17.fa_assembly.RAST.CDS.666 and bin17.fa_assembly.RAST.CDS.666_mRNA.
- D-mannose-6-phosphate <=> D-Mannose1-phosphate in the cytosol. D-Mannose 6-phosphate 1,6-phosphomutase (EC 5.4.2.8), encoded by bin17.fa_assembly.RAST.CDS.1417 and bin17.fa_assembly.RAST.CDS.1417_mRNA.

Fatty acid activation
- ATP + CoA + hexadecenoate => PPi + AMP + Hexadecenoyl-CoA in the cytosol. fatty-acid--CoA ligase (hexadecenoate), peroxisomal, encoded by bin17.fa_assembly.RAST.CDS.677_mRNA and bin17.fa_assembly.RAST.CDS.677.
- ATP + CoA + octadecenoate => PPi + AMP + Octadecenoyl-CoA in the cytosol. fatty-acid--CoA ligase (octadecenoate), encoded by bin17.fa_assembly.RAST.CDS.677_mRNA and bin17.fa_assembly.RAST.CDS.677.

aerobic respiration I (cytochrome c)
- NADH + H+ + Ubiquinone-8 => NAD + Ubiquinol-8 in the cytosol. dihydronicotinamide adenine dinucleotide-coenzyme Q reductase (EC 1.6.5.2, 1.6.5.3, 1.6.5.9), encoded by bin17.fa_assembly.RAST.CDS.331_mRNA and bin17.fa_assembly.RAST.CDS.1242 and bin17.fa_assembly.RAST.CDS.331.
- Succinate + Ubiquinone-8 => Fumarate + Ubiquinol-8 in the cytosol. fumarate reductase complex (i.e. FRD, involved in anaerobic respiration, repressed in aerobic respiration) (EC 1.3.5.1, 1.3.99.1), encoded by bin17.fa_assembly.RAST.CDS.398 and bin17.fa_assembly.RAST.CDS.398_mRNA and bin17.fa_assembly.RAST.CDS.1876 and bin17.fa_assembly.RAST.CDS.1876_mRNA and bin17.fa_assembly.RAST.CDS.2245 and bin17.fa_assembly.RAST.CDS.2245_mRNA.

Synthesis and degradation of ketone bodies
- Succinyl-CoA + Acetoacetate <=> Succinate + Acetoacetyl-CoA in the cytosol. succinyl-CoA:acetoacetate CoA-transferase (EC 2.8.3.5), encoded by bin17.fa_assembly.RAST.CDS.1723_mRNA and bin17.fa_assembly.RAST.CDS.1723.

acetoin degradation
- NAD + CoA + ACTN <=> NADH + Acetyl-CoA + H+ + Acetaldehyde in the cytosol. acetyl-CoA:acetoin O-acetyltransferase (EC 2.3.1.190), encoded by bin17.fa_assembly.RAST.CDS.1254_mRNA and bin17.fa_assembly.RAST.CDS.1255 and bin17.fa_assembly.RAST.CDS.1254 and bin17.fa_assembly.RAST.CDS.1255_mRNA.

ophiobolin F biosynthesis
- Isopentenyldiphosphate + Geranylgeranyl diphosphate => PPi + H+ + pendp in the cytosol. geranylgeranyl-diphosphate:isopentenyl-diphosphate transtransferase (EC 2.5.1.81), encoded by bin17.fa_assembly.RAST.CDS.1544 and bin17.fa_assembly.RAST.CDS.1544_mRNA.

Sulfur metabolism
- 3-phosphoadenylylsulfate + trdrd => Adenosine 3-5-bisphosphate + H+ + Sulfite + trdox in the cytosol. adenosine 3',5'-bisphosphate,sulfite:oxidized-thioredoxin oxidoreductase (3'-phosphoadenosine-5'-phosphosulfate -forming) (EC 1.8.4.8), encoded by bin17.fa_assembly.RAST.CDS.1893 and bin17.fa_assembly.RAST.CDS.1717 and bin17.fa_assembly.RAST.CDS.2096.

enterobacterial common antigen biosynthesis
- UDP-N-acetylglucosamine + Undecaprenylphosphate <=> UMP + Undecaprenyl diphospho N-acetyl-glucosamine in the cytosol. UDP-N-acetyl-D-glucosamine:undecaprenyl-phosphate N-acetyl-D-glucosamine phosphotransferase (EC 2.7.8.33), encoded by bin17.fa_assembly.RAST.CDS.200_mRNA and bin17.fa_assembly.RAST.CDS.200.

Carotenoid biosynthesis
- 7,9,7',9'-Tetra-cis-lycopene <=> Lycopene in the cytosol. 7,9,7',9'-tetracis-lycopene cis-trans-isomerase (EC 5.2.1.13, 5.2.1.-), encoded by bin17.fa_assembly.RAST.CDS.2191 and bin17.fa_assembly.RAST.CDS.2191_mRNA.

Quinone Biosynthesis
- Isopentenyldiphosphate + pendp => PPi + H+ + all-trans-Hexaprenyl diphosphate in the cytosol. PPTT (EC 2.5.1.33, 2.5.1.-), encoded by bin17.fa_assembly.RAST.CDS.1544 and bin17.fa_assembly.RAST.CDS.1544_mRNA.

Selenocompound metabolism
- H2O + ATP + Selenide => Phosphate + AMP + 2 H+ + Selenophosphate in the cytosol. ATP:selenide, water phosphotransferase (EC 2.7.9.3), encoded by bin17.fa_assembly.RAST.CDS.945.

Glycerolipid metabolism
- ATP + Glycerol => ADP + H+ + Glycerol-3-phosphate in the cytosol. ATP:glycerol 3-phosphotransferase (EC 2.7.1.30), encoded by bin17.fa_assembly.RAST.CDS.1888_mRNA and bin17.fa_assembly.RAST.CDS.1831_mRNA and bin17.fa_assembly.RAST.CDS.1831 and bin17.fa_assembly.RAST.CDS.1888.
- NAD + Glycerol <=> NADH + H+ + D-Glyceraldehyde in the cytosol. Glycerol:NAD+ oxidoreductase (EC 1.1.1.72, 1.1.1.21, 1.1.1.-, 1.1.1.1), encoded by bin17.fa_assembly.RAST.CDS.2238_mRNA and bin17.fa_assembly.RAST.CDS.1238 and bin17.fa_assembly.RAST.CDS.2238.

long-chain fatty acid activation
- ATP + CoA + ocdca => PPi + AMP + H+ + strcoa in the cytosol. acyl-coenzyme A ligase (EC 6.2.1.3), encoded by bin17.fa_assembly.RAST.CDS.677_mRNA and bin17.fa_assembly.RAST.CDS.677.
- ATP + CoA + Myristic acid => PPi + AMP + H+ + Myristoyl-CoA in the cytosol. acyl-coenzyme A ligase (EC 6.2.1.3), encoded by bin17.fa_assembly.RAST.CDS.677_mRNA and bin17.fa_assembly.RAST.CDS.677.

TCA cycle
- NAD + Dihydrolipoamide <=> NADH + H+ + Lipoamide in the cytosol. Dihydrolipoamide:NAD+ oxidoreductase (EC 1.8.1.4), encoded by bin17.fa_assembly.RAST.CDS.1244 and bin17.fa_assembly.RAST.CDS.1244_mRNA.

Carbon fixation pathways in prokaryotes
- FAD + Succinate + H+ => Fumarate + FADH2 in the cytosol. Succinate:(acceptor) oxidoreductase (EC 1.3.99.1), encoded by bin17.fa_assembly.RAST.CDS.398 and bin17.fa_assembly.RAST.CDS.398_mRNA and bin17.fa_assembly.RAST.CDS.1876 and bin17.fa_assembly.RAST.CDS.1876_mRNA and bin17.fa_assembly.RAST.CDS.2245 and bin17.fa_assembly.RAST.CDS.2245_mRNA.

Nucleotide Metabolism
- AMP + Triphosphate <=> ADP + PPi in the cytosol. adenylate kinase (Inorganic triphosphate), encoded by bin17.fa_assembly.RAST.CDS.83_mRNA and bin17.fa_assembly.RAST.CDS.83.

Transport, periplasmatic
- H+ [extracellular space] + Uracil [extracellular space] <=> H+ [cytosol] + Uracil [cytosol]. Uracil permease (EC 2.A.40.-.-), encoded by bin17.fa_assembly.RAST.CDS.581 and bin17.fa_assembly.RAST.CDS.581_mRNA.

9-decynoate biosynthesis
- ATP + Decanoate + ACP => PPi + AMP + H+ + Decanoyl-ACP in the cytosol. acyl-[acyl-carrier-protein] synthetase  (n-C10:0) (EC 6.2.1.20), encoded by bin17.fa_assembly.RAST.CDS.198 and bin17.fa_assembly.RAST.CDS.568_mRNA and bin17.fa_assembly.RAST.CDS.568 and bin17.fa_assembly.RAST.CDS.198_mRNA.

sedoheptulose bisphosphate bypass
- ATP + Sedoheptulose7-phosphate => ADP + H+ + Sedoheptulose 1,7-bisphosphate in the cytosol. ATP:Sedoheptulose 7-phosphate 1-phosphotransferase (EC 2.7.1.11), encoded by bin17.fa_assembly.RAST.CDS.1754_mRNA and bin17.fa_assembly.RAST.CDS.1754.

Nucleotide Salvage Pathway
- H2O + TTP => PPi + 2 H+ + dTMP in the cytosol. Nucleoside triphosphate pyrophosphorylase (dttp) (EC 3.6.1.-), encoded by bin17.fa_assembly.RAST.CDS.2101_mRNA and bin17.fa_assembly.RAST.CDS.1288_mRNA and bin17.fa_assembly.RAST.CDS.2101 and bin17.fa_assembly.RAST.CDS.1288.
- H2O + ATP + H+ => NH3 + ITP in the cytosol. ATP aminohydrolase (EC 3.5.4.18), no gene assigned.

thiazole biosynthesis II (aerobic bacteria)
- ATP + C-terminal Gly-Gly residue => PPi + Adenylated-ThiS-Proteins in the cytosol. ATP:[ThiS] adenylyltransferase (EC 2.7.7.73), encoded by bin17.fa_assembly.RAST.CDS.397_mRNA and bin17.fa_assembly.RAST.CDS.397.

pyruvate fermentation to acetate and lactate I
- NAD + CoA + Pyruvate <=> NADH + CO2 + Acetyl-CoA in the cytosol. pyruvate:NAD+ 2-oxidoreductase (CoA-acetylating) (EC 2.3.1.12, 1.2.1.-, 1.8.1.4, 1.2.4.1), encoded by bin17.fa_assembly.RAST.CDS.1244 and bin17.fa_assembly.RAST.CDS.1252_mRNA and bin17.fa_assembly.RAST.CDS.1244_mRNA and bin17.fa_assembly.RAST.CDS.1252.

Transport, Mitochondrial
- Fe2+ [cytosol] <=> Fe2+ [extracellular space]. iron (II) transport via diffusion (extracellular to periplasm), encoded by bin17.fa_assembly.RAST.CDS.847 and bin17.fa_assembly.RAST.CDS.1807 and bin17.fa_assembly.RAST.CDS.847_mRNA and bin17.fa_assembly.RAST.CDS.1807_mRNA.

thiamine diphosphate biosynthesis I (E. coli)
- 2 H+ + 4-Amino-2-methyl-5-diphosphomethylpyrimidine + (2R,5Z)-4-methyl-5-[2-(phosphonatooxy)ethylidene]-2,5-dihydro-1,3-thiazole-2-carboxylate => CO2 + PPi + Thiamine phosphate in the cytosol. thiamin phosphate synthase (EC 2.5.1.3), encoded by bin17.fa_assembly.RAST.CDS.1864_mRNA and bin17.fa_assembly.RAST.CDS.1864.

ARG transport
- L-Arginine [extracellular space] + Ornithine [cytosol] <=> L-Arginine [cytosol] + Ornithine [extracellular space]. arginine/ornithine antiporter (periplasm), encoded by bin17.fa_assembly.RAST.CDS.322_mRNA and bin17.fa_assembly.RAST.CDS.322.

methylerythritol phosphate pathway I
- H2O + 1-Hydroxy-2-methyl-2-butenyl 4-diphosphate + Oxidized-flavodoxins <=> 2 H+ + 2-C-methyl-D-erythritol2-4-cyclodiphosphate + Reduced-flavodoxins in the cytosol. [c0] (EC 1.17.7.3), encoded by bin17.fa_assembly.RAST.CDS.527_mRNA and bin17.fa_assembly.RAST.CDS.527.

thioredoxin pathway
- NADP + Red-Thioredoxin <=> NADPH + H+ + Ox-Thioredoxin in the cytosol. NADPH-thioredoxin reductase (EC 1.8.1.9), encoded by bin17.fa_assembly.RAST.CDS.1892 and bin17.fa_assembly.RAST.CDS.1892_mRNA and bin17.fa_assembly.RAST.CDS.1716_mRNA and bin17.fa_assembly.RAST.CDS.1716.

thiazole biosynthesis I (facultative anaerobic bacteria)
- C15812 + Adenylated-ThiS-Proteins + 2 Reducedferredoxin => AMP + Sulfur-Carrier-Proteins-ThiI + C-terminal Gly-NH-CH(2)-C(O)SH residue + 2 Oxidizedferredoxin in the cytosol. [c0], encoded by bin17.fa_assembly.RAST.CDS.609_mRNA and bin17.fa_assembly.RAST.CDS.609.

glycogen degradation I
- Phosphate + Maltotetraose <=> Glucose-1-phosphate + Amylotriose in the cytosol. maltodextrin phosphorylase (EC 2.4.1.1), encoded by bin17.fa_assembly.RAST.CDS.1433_mRNA and bin17.fa_assembly.RAST.CDS.1433.

thiazole component of thiamine diphosphate biosynthesis I
- L-Cysteine + Sulfur-Carrier-Proteins-ThiI => L-Alanine + C15812 in the cytosol. cysteine:[ThiI sulfur-carrier protein]-L-cysteine sulfurtransferase desulfurase, encoded by bin17.fa_assembly.RAST.CDS.610_mRNA and bin17.fa_assembly.RAST.CDS.1333 and bin17.fa_assembly.RAST.CDS.943 and bin17.fa_assembly.RAST.CDS.943_mRNA and bin17.fa_assembly.RAST.CDS.610 and bin17.fa_assembly.RAST.CDS.1333_mRNA and bin17.fa_assembly.RAST.CDS.919_mRNA and bin17.fa_assembly.RAST.CDS.1701 and bin17.fa_assembly.RAST.CDS.1701_mRNA and bin17.fa_assembly.RAST.CDS.919.

aminopropanol phosphate biosynthesis II
- H+ + L-2-Amino-acetoacetate => CO2 + Aminoacetone in the cytosol. L-2-amino-3-oxobutanoate decarboxylation (spontaneous), no gene assigned.

L-lysine degradation VII
- H2O2 + 2-Oxo-6-aminocaproate => H2O + CO2 + 5-Aminopentanoate in the cytosol. RXN-8243, no gene assigned.

superpathway of (Kdo)2-lipid A biosynthesis
- D-Ribulose5-phosphate => D-Arabinose5-phosphate in the cytosol. D-arabinose-5-phosphate aldose-ketose-isomerase (EC 5.3.1.13), no gene assigned.

Valine, leucine, and isoleucine metabolism
- NAD + 2-Isopropylmalate => NADH + CO2 + 4MOP in the cytosol. 3-isopropylmalate dehydrogenase, no gene assigned.

Fatty Acid Metabolism
- 7 NADH + PPi + AMP + 8 Acetyl-CoA + 2 H+ + 6 FADH2 => 7 H2O + ATP + 7 NAD + 8 CoA + 6 FAD + hexadecenoate in the cytosol. Fatty acid oxidation (n-C16:1), no gene assigned.
- 2 NADPH + 3 H+ + Malonyl-CoA + Palmitate => H2O + 2 NADP + CoA + CO2 + ocdca in the cytosol. fatty acid synthase (n-C18:0), no gene assigned.